Generated by homology with MetaCyc database (JunGeng/Microbiota-D3): L-valine biosynthesis
Organism: Akkermansia muciniphila
4 reactions and 5 genes.

1. valine transaminase;L-valine:2-oxoglutarate aminotransferase;branched chain amino acid transaminase, EC 2.6.1.42
   2-oxoglutarate + L-valine <=> 3-methyl-2-oxobutanoate + L-glutamate  (system)
   Genes: ilvE

2. pyruvate:pyruvate acetaldehydetransferase (decarboxylating);alpha-acetolactate synthase;(S)-2-acetolactate synthase, EC 2.2.1.6
   H+ + 2 pyruvate => (S)-2-acetolactate + CO2  (system)
   Genes: ilvN or WP_102743648.1

3. (R)-2,3-dihydroxy-3-methylbutanoate isomeroreductase;(2R)-2,3-dihydroxy-3-methylbutanoate:NADP+ oxidoreductase (isomerizing), EC 1.1.1.86
   (S)-2-acetolactate + NADPH + H+ => (2R)-2,3-dihydroxy-3-methylbutanoate + NADP+  (system)
   Genes: ilvC

4. 2,3-dihydroxy-isovalerate dehydratase;(R)-2,3-dihydroxy-3-methylbutanoate dehydratase, EC 4.2.1.9
   (2R)-2,3-dihydroxy-3-methylbutanoate => 3-methyl-2-oxobutanoate + H2O  (system)
   Genes: WP_012420152.1

Genes: WP_012420152.1, ilvE, ilvN, WP_102743648.1, ilvC